SRR9220738.asm1 (Gibbons-Lab/2021_microbiome_course_data): Histidine metabolism
Organism: an organism or community that the file does not name
14 reactions and 12 genes.
The model file names no subsystems; reactions are grouped by the subsystem or pathway that their identifiers have in BiGG, VMH, KEGG or MetaCyc, so a group may be only a fragment of its pathway.

1. Allantoate amidinohydrolase  reversible (ALLTAHr), EC 3.5.3.4
   Allantoate + H2O <=> (-)-Ureidoglycolate + Urea  (cytosol)

2. Phosphoribosylpyrophosphate synthetase (PRPPS), EC 2.7.6.1
   ATP + Alpha-D-Ribose 5-phosphate <=> AMP + H+ + 5-Phospho-alpha-D-ribose 1-diphosphate  (cytosol)
   Genes: k141_22_31 or k141_35_481

3. ATP phosphoribosyltransferase (ATPPRT), EC 2.4.2.17
   ATP + 5-Phospho-alpha-D-ribose 1-diphosphate => Diphosphate + 1-(5-Phosphoribosyl)-ATP  (cytosol)
   Genes: k141_35_462

4. Phosphoribosyl-ATP pyrophosphatase (PRATPP), EC 3.6.1.31
   H2O + 1-(5-Phosphoribosyl)-ATP => H+ + Diphosphate + 1-(5-Phosphoribosyl)-AMP  (cytosol)
   Genes: k141_33_15 or k141_35_463 or k141_35_469

5. Phosphoribosyl-AMP cyclohydrolase (PRAMPC), EC 3.5.4.19
   H2O + 1-(5-Phosphoribosyl)-AMP => 1-(5-Phosphoribosyl)-5-[(5-phosphoribosylamino)methylideneamino]imidazole-4-carboxamide  (cytosol)
   Genes: k141_33_15 or k141_35_469

6. 1-(5-phosphoribosyl)-5-[(5-phosphoribosylamino)methylideneamino)imidazole-4-carboxamide isomerase (PRMICI), EC 5.3.1.16
   1-(5-Phosphoribosyl)-5-[(5-phosphoribosylamino)methylideneamino]imidazole-4-carboxamide <=> 5-[(5-phospho-1-deoxyribulos-1-ylamino)methylideneamino]-1-(5-phosphoribosyl)imidazole-4-carboxamide  (cytosol)
   Genes: k141_33_20 or k141_35_470

7. Imidazole-glycerol-3-phosphate synthase (IG3PS), EC 2.4.2.-, 4.1.3.-
   L-Glutamine + 5-[(5-phospho-1-deoxyribulos-1-ylamino)methylideneamino]-1-(5-phosphoribosyl)imidazole-4-carboxamide => 5-Amino-1-(5-Phospho-D-ribosyl)imidazole-4-carboxamide + D-erythro-1-(Imidazol-4-yl)glycerol 3-phosphate + L-Glutamate + H+  (cytosol)
   Genes: k141_35_470 or (k141_33_19 and k141_35_470)

8. Imidazoleglycerol-phosphate dehydratase (IGPDH), EC 4.2.1.19
   D-erythro-1-(Imidazol-4-yl)glycerol 3-phosphate => H2O + 3-(Imidazol-4-yl)-2-oxopropyl phosphate  (cytosol)
   Genes: k141_33_17

9. Histidinol-phosphate transaminase (HSTPT), EC 2.6.1.9
   L-Glutamate + 3-(Imidazol-4-yl)-2-oxopropyl phosphate => 2-Oxoglutarate + L-Histidinol phosphate  (cytosol)
   Genes: k141_15_24 or k141_33_16

10. Histidinol-phosphatase (HISTP), EC 3.1.3.15
   H2O + L-Histidinol phosphate => L-Histidinol + Phosphate  (cytosol)
   Genes: k141_33_17

11. Histidinol dehydrogenase, cytosol (HDH), EC 1.1.1.23
   H2O + L-Histidinol + 2 NAD+ => 3 H+ + L-Histidine + 2 NADH  (cytosol)
   Genes: k141_33_15

12. Histidinol dehydrogenase (HISTD), EC 1.1.1.23
   H2O + L-Histidinol + 2 NAD+ => 3 H+ + L-Histidine + 2 NADH  (cytosol)
   Genes: k141_33_15

13. Histidinol dehydrogenase step (Histidinal forming) (HISTDa)
   L-Histidinol + NAD+ <=> H+ + L-histidinal + NADH  (cytosol)
   Genes: k141_33_15

14. Histidinol dehydrogenase (histidine forming) (HISTDb)
   H2O + L-histidinal + NAD+ => 2 H+ + L-Histidine + NADH  (cytosol)
   Genes: k141_33_15